Tryptophan metabolism in Lacticaseibacillus rhamnosus
Subsystem of Lactobacillus rhamnosus strain 769_LRHA (Tjmoutinho/Lactobacillus), a genome-scale metabolic model of Lacticaseibacillus rhamnosus. It holds 4 reactions and 3 genes.
The model file names no subsystems; reactions are grouped by the subsystem or pathway that their identifiers have in BiGG, VMH, KEGG or MetaCyc, so a group may be only a fragment of its pathway.

1. rxn03366 (rxn03366_c), EC 1.2.1.-
   H2O + NADP + 5-(2'-Formylethyl)-4,6-dihydroxypicolinate ⇌ NADPH + 2 H+ + 5-(2'-Carboxyethyl)-4,6-dihydroxypicolinate  (cytosol)
   Genes: 47715__SBML_DOToSBML_DOT__peg_._680

2. rxn03365 (rxn03365_c), EC 1.2.1.-
   H2O + NAD + 5-(2'-Formylethyl)-4,6-dihydroxypicolinate ⇌ NADH + 2 H+ + 5-(2'-Carboxyethyl)-4,6-dihydroxypicolinate  (cytosol)
   Genes: 47715__SBML_DOToSBML_DOT__peg_._680

3. 2-oxoadipate dehydrogenase complex (rxn01418_c), EC 1.2.4.2, 1.8.1.4, 2.3.1.61
   NAD + CoA + H+ + 2-Oxoadipate ⇌ NADH + CO2 + Glutaryl-CoA  (cytosol)
   Genes: 47715__SBML_DOToSBML_DOT__peg_._2277

4. Indole-3-acetamide amidohydrolase (rxn02222_c), EC 3.5.1.4
   H2O + Indole-3-acetamide → NH3 + Indoleacetate  (cytosol)
   Genes: 47715__SBML_DOToSBML_DOT__peg_._1448